One subsystem of L_lactis_3A (DriesClose/Validation-PaRMMoSaHN), a genome-scale metabolic model of an organism or community that the file does not name: 33 reactions and 1 gene.

1. Butanoate:CoA ligase (AMP-forming), EC 6.2.1.2, 6.2.1.3
   ATP + CoA + Butyrate -> PPi + H+ + AMP + Butyryl-CoA  (cytosol)
   Genes: EABAIN_03965

2. Palmitate:CoA ligase (AMP-forming), EC 6.2.1.2, 6.2.1.3
   ATP + CoA + Palmitate -> PPi + H+ + AMP + Palmitoyl-CoA  (cytosol)
   Genes: EABAIN_03965

3. FACOAL140(ISO), EC 6.2.1.2, 6.2.1.3
   ATP + CoA + fa1 -> PPi + AMP + fa1coa  (cytosol)
   Genes: EABAIN_03965

4. FACOAL150(anteiso), EC 6.2.1.2, 6.2.1.3
   ATP + CoA + fa4 -> PPi + AMP + fa4coa  (cytosol)
   Genes: EABAIN_03965

5. FACOAL150(ISO), EC 6.2.1.2, 6.2.1.3
   ATP + CoA + fa3 -> PPi + AMP + fa3coa  (cytosol)
   Genes: EABAIN_03965

6. FACOAL160(ISO), EC 6.2.1.2, 6.2.1.3
   ATP + CoA + fa6 -> PPi + AMP + fa6coa  (cytosol)
   Genes: EABAIN_03965

7. FACOAL170(anteiso), EC 6.2.1.2, 6.2.1.3
   ATP + CoA + fa12 -> PPi + AMP + fa12coa  (cytosol)
   Genes: EABAIN_03965

8. FACOAL170(ISO), EC 6.2.1.2, 6.2.1.3
   ATP + CoA + fa11 -> PPi + AMP + fa11coa  (cytosol)
   Genes: EABAIN_03965

9. acyl-coenzyme A ligase, EC 6.2.1.2, 6.2.1.3
   ATP + CoA + Myristic acid -> PPi + H+ + AMP + Myristoyl-CoA  (cytosol)
   Genes: EABAIN_03965

10. fatty-acid-CoA ligase (decanoate transport via vectoral Co-A coupling), EC 6.2.1.2, 6.2.1.3
   ATP [cytosol] + CoA [cytosol] + H+ [extracellular space] + Decanoate [extracellular space] -> PPi [cytosol] + 2 H+ [cytosol] + AMP [cytosol] + Decanoyl-CoA [cytosol]
   Genes: EABAIN_03965

11. fatty-acid-CoA ligase (dodecanoate transport via vectoral Co-A coupling), EC 6.2.1.2, 6.2.1.3
   ATP [cytosol] + CoA [cytosol] + H+ [extracellular space] + ddca [extracellular space] -> PPi [cytosol] + 2 H+ [cytosol] + AMP [cytosol] + Lauroyl-CoA [cytosol]
   Genes: EABAIN_03965

12. fatty-acid-CoA ligase (tetradecanoate transport via vectoral Co-A coupling), EC 6.2.1.2, 6.2.1.3
   ATP [cytosol] + CoA [cytosol] + H+ [extracellular space] + Myristic acid [extracellular space] -> PPi [cytosol] + 2 H+ [cytosol] + AMP [cytosol] + Myristoyl-CoA [cytosol]
   Genes: EABAIN_03965

13. fatty-acid-CoA ligase (tetradecenoate transport via vectoral Co-A coupling), EC 6.2.1.2, 6.2.1.3
   ATP [cytosol] + CoA [cytosol] + H+ [extracellular space] + tetradecenoate [extracellular space] -> PPi [cytosol] + H+ [cytosol] + AMP [cytosol] + Tetradecenoyl-CoA [cytosol]
   Genes: EABAIN_03965

14. fatty-acid-CoA ligase (hexadecanoate transport via vectoral Co-A coupling), EC 6.2.1.2, 6.2.1.3
   ATP [cytosol] + CoA [cytosol] + H+ [extracellular space] + Palmitate [extracellular space] -> PPi [cytosol] + 2 H+ [cytosol] + AMP [cytosol] + Palmitoyl-CoA [cytosol]
   Genes: EABAIN_03965

15. fatty-acid-CoA ligase (hexadecenoate transport via vectoral Co-A coupling), EC 6.2.1.2, 6.2.1.3
   ATP [cytosol] + CoA [cytosol] + H+ [extracellular space] + hexadecenoate [extracellular space] -> PPi [cytosol] + H+ [cytosol] + AMP [cytosol] + Hexadecenoyl-CoA [cytosol]
   Genes: EABAIN_03965

16. fatty-acid-CoA ligase (octadecanoate transport via vectoral Co-A coupling), EC 6.2.1.2, 6.2.1.3
   ATP [cytosol] + CoA [cytosol] + H+ [extracellular space] + ocdca [extracellular space] -> PPi [cytosol] + 2 H+ [cytosol] + AMP [cytosol] + strcoa [cytosol]
   Genes: EABAIN_03965

17. fatty-acid-CoA ligase (octadecenoate transport via vectoral Co-A coupling), EC 6.2.1.2, 6.2.1.3
   ATP [cytosol] + CoA [cytosol] + H+ [extracellular space] + octadecenoate [extracellular space] -> PPi [cytosol] + H+ [cytosol] + AMP [cytosol] + Octadecenoyl-CoA [cytosol]
   Genes: EABAIN_03965

18. fatty-acid-CoA ligase (hexanoate transport via vectoral Co-A coupling), EC 6.2.1.2, 6.2.1.3
   ATP [cytosol] + CoA [cytosol] + H+ [extracellular space] + Hexanoate [extracellular space] -> PPi [cytosol] + 2 H+ [cytosol] + AMP [cytosol] + Hexanoyl-CoA [cytosol]
   Genes: EABAIN_03965

19. fatty-acid-CoA ligase (octanoate transport via vectoral Co-A coupling), EC 6.2.1.2, 6.2.1.3
   ATP [cytosol] + CoA [cytosol] + H+ [extracellular space] + octanoate [extracellular space] -> PPi [cytosol] + 2 H+ [cytosol] + AMP [cytosol] + Octanoyl-CoA [cytosol]
   Genes: EABAIN_03965

20. octanoyl-CoA ligase, EC 6.2.1.2, 6.2.1.3
   ATP + CoA + octanoate -> PPi + H+ + AMP + Octanoyl-CoA  (cytosol)
   Genes: EABAIN_03965

21. fatty-acid--CoA ligase (octadecynoate), EC 6.2.1.2, 6.2.1.3
   ATP + CoA + octadecynoate -> PPi + AMP + Octadecynoyl-CoA  (cytosol)
   Genes: EABAIN_03965

22. acyl-coenzyme A ligase, EC 6.2.1.2, 6.2.1.3
   ATP + CoA + ocdca -> PPi + H+ + AMP + strcoa  (cytosol)
   Genes: EABAIN_03965

23. acyl-coenzyme A ligase, EC 6.2.1.2, 6.2.1.3
   ATP + CoA + ddca -> PPi + H+ + AMP + Lauroyl-CoA  (cytosol)
   Genes: EABAIN_03965

24. fatty-acid--CoA ligase (decanoate), peroxisomal, EC 6.2.1.2, 6.2.1.3
   ATP + CoA + Decanoate -> PPi + H+ + AMP + Decanoyl-CoA  (cytosol)
   Genes: EABAIN_03965

25. fatty-acid--CoA ligase (Iso-C16:1), EC 6.2.1.2, 6.2.1.3
   ATP + CoA + Fatty acid (Iso-C16:1) <-> PPi + H+ + AMP + Iso-C16:1 CoA  (cytosol)
   Genes: EABAIN_03965

26. fatty-acid--CoA ligase (anteiso-C17:1), EC 6.2.1.2, 6.2.1.3
   ATP + CoA + Fatty acid (Anteiso-C17:1) <-> PPi + H+ + AMP + Anteiso-C17:1 CoA  (cytosol)
   Genes: EABAIN_03965

27. fatty-acid--CoA ligase (Iso-C17:1), EC 6.2.1.2, 6.2.1.3
   ATP + CoA + Fatty acid (Iso-C17:1) <-> PPi + H+ + AMP + Iso-C17:1 CoA  (cytosol)
   Genes: EABAIN_03965

28. fatty-acid--CoA ligase (Iso-C14:0), EC 6.2.1.2, 6.2.1.3
   ATP + CoA + fa1 -> PPi + AMP + Iso-C14:0 CoA  (cytosol)
   Genes: EABAIN_03965

29. fatty-acid--CoA ligase (anteiso-C15:0), EC 6.2.1.2, 6.2.1.3
   ATP + CoA + fa4 -> PPi + AMP + Anteiso-C15:0 CoA  (cytosol)
   Genes: EABAIN_03965

30. fatty-acid--CoA ligase (Iso-C15:0), EC 6.2.1.2, 6.2.1.3
   ATP + CoA + fa3 -> PPi + AMP + Iso-C15:0 CoA  (cytosol)
   Genes: EABAIN_03965

31. fatty-acid--CoA ligase (Iso-C16:0), EC 6.2.1.2, 6.2.1.3
   ATP + CoA + fa6 -> PPi + AMP + Iso-C16:0 CoA  (cytosol)
   Genes: EABAIN_03965

32. fatty-acid--CoA ligase (Iso-C17:0), EC 6.2.1.2, 6.2.1.3
   ATP + CoA + fa11 -> PPi + AMP + Iso-C17:0 CoA  (cytosol)
   Genes: EABAIN_03965

33. acyl coa transferase (c18:1(c9)), EC 6.2.1.2, 6.2.1.3
   ATP + CoA + Oleate -> PPi + H+ + AMP + cis-octadec-9-enoyl-coa  (cytosol)
   Genes: EABAIN_03965

Subsystem: phosphatidylcholine acyl editing